One subsystem of Published model iMB745, a genome-scale metabolic model of Methanosarcina acetivorans C2A: 4 reactions and 1 gene.
The model file names no subsystems; reactions are grouped by the subsystem or pathway that their identifiers have in BiGG, VMH, KEGG or MetaCyc, so a group may be only a fragment of its pathway.

reaction | equation | compartment | EC | gene rule | PMID
SPDC | 3spyr + h -> 2saa + co2 | cytoplasm | 4.1.1.79 | comE [MA3298] | -
SMTZS | 2saa + cys-L -> 2tcc + h2o | cytoplasm | - | - | -
SECS | 2tcc + h + nadh -> nad + sec | cytoplasm | - | - | -
COMS | h2o + sec -> com + nh4 + pyr | cytoplasm | - | - | -

Subsystem: Coenzyme M Biosynthesis